Phosphonate and phosphinate metabolism in an organism or community that the file does not name
Subsystem of S30_minglc_871_04-11-2021 (andreas-wagner-uzh/community-assembly-2022), a genome-scale metabolic model of an organism or community that the file does not name. It holds 3 reactions.
The model file names no subsystems; reactions are grouped by the subsystem or pathway that their identifiers have in BiGG, VMH, KEGG or MetaCyc, so a group may be only a fragment of its pathway.

- 3-Phosphonopyruvate -> CO2 + Phosphonoacetaldehyde in the cytosol. 3-phosphonopyruvate carboxy-lyase, no gene assigned.
- H2O + 3-Phosphonopyruvate <-> Phosphate + Pyruvate in the cytosol. rxn11734, no gene assigned.
- H2O2 + Ciliatine -> Phosphate + etha in the cytosol. rxn02962, no gene assigned.